One subsystem of E3R09 (sirno/niche_expansion_data), a genome-scale metabolic model of an organism or community that the file does not name: 3 reactions and 2 genes.
The model file names no subsystems; reactions are grouped by the subsystem or pathway that their identifiers have in BiGG, VMH, KEGG or MetaCyc, so a group may be only a fragment of its pathway.

1. Fatty acid  CoA ligase  hexadecanoate, EC 6.2.1.3
   ATP + Coenzyme A + Hexadecanoate (n-C16:0) → AMP + Palmitoyl-CoA (n-C16:0CoA) + Diphosphate  (cytosol)
   Genes: SEED_fig_6666666_289261_peg_1687 or SEED_fig_6666666_289261_peg_3632

2. Fatty acid  CoA ligase  hexadecenoate
   ATP + Coenzyme A + Hexadecenoate (n-C16:1) → AMP + Hexadecenoyl-CoA (n-C16:1CoA) + Diphosphate  (cytosol)
   Genes: SEED_fig_6666666_289261_peg_1687

3. Fatty acid  CoA ligase  octadecenoate
   ATP + Coenzyme A + Octadecenoate (n-C18:1) → AMP + Octadecenoyl-CoA (n-C18:1CoA) + Diphosphate  (cytosol)
   Genes: SEED_fig_6666666_289261_peg_1687

Genes: SEED_fig_6666666_289261_peg_1687, SEED_fig_6666666_289261_peg_3632

Subsystem: Fatty acid activation